Staphylococcus_aureus_subsp._aureus_N315_SEED_model (yw595/SEED): Reactions with no subsystem (part 3 of 4)
Organism: Staphylococcus aureus subsp. aureus N315
642 reactions and 355 genes.

321. 11-methyl-dodecanoyl-ACP:malonyl-[acyl-carrier-protein] C-acyltransferase (decarboxylating), EC 2.3.1.0
   H+ + Malonyl-acyl-carrierprotein- + 11-methyl-dodecanoyl-ACP -> CO2 + ACP + 13-methyl-3-oxo-tetra-decanoyl-ACP  (cytosol)
   Genes: peg.866 and peg.867

322. 13-methyl-3-oxo-tetra-decanoyl-ACP:NADP+ oxidoreductase, EC 1.1.1.0
   NADPH + H+ + 13-methyl-3-oxo-tetra-decanoyl-ACP <-> NADP + 13-methyl-3-hydroxy-tetra-decanoyl-ACP  (cytosol)
   Genes: peg.1109

323. 13-methyl-3-hydroxy-tetra-decanoyl-ACP hydro-lyase, EC 4.2.1.0
   13-methyl-3-hydroxy-tetra-decanoyl-ACP <-> H2O + 13-methyl-trans-tetra-dec-2-enoyl-ACP  (cytosol)
   Genes: peg.1968

324. 13-methyl-trans-tetra-dec-2-enoyl-ACP:NAD+ oxidoreductase (A-specific), EC 1.3.1.0
   NADH + H+ + 13-methyl-trans-tetra-dec-2-enoyl-ACP -> NAD + 13-methyl-tetra-decanoyl-ACP  (cytosol)
   Genes: peg.893

325. 13-methyl-tetra-decanoyl-ACP:malonyl-[acyl-carrier-protein] C-acyltransferase (decarboxylating), EC 2.3.1.0
   H+ + Malonyl-acyl-carrierprotein- + 13-methyl-tetra-decanoyl-ACP -> CO2 + ACP + 15-methyl-3-oxo-hexa-decanoyl-ACP  (cytosol)
   Genes: peg.866 and peg.867

326. 15-methyl-3-oxo-hexa-decanoyl-ACP:NADP+ oxidoreductase, EC 1.1.1.0
   NADPH + H+ + 15-methyl-3-oxo-hexa-decanoyl-ACP <-> NADP + 15-methyl-3-hydroxy-hexa-decanoyl-ACP  (cytosol)
   Genes: peg.1109

327. 15-methyl-3-hydroxy-hexa-decanoyl-ACP hydro-lyase, EC 4.2.1.0
   15-methyl-3-hydroxy-hexa-decanoyl-ACP <-> H2O + 15-methyl-trans-hexa-dec-2-enoyl-ACP  (cytosol)
   Genes: peg.1968

328. 15-methyl-trans-hexa-dec-2-enoyl-ACP:NAD+ oxidoreductase (A-specific), EC 1.3.1.0
   NADH + H+ + 15-methyl-trans-hexa-dec-2-enoyl-ACP -> NAD + 15-methyl-hexa-decanoyl-ACP  (cytosol)
   Genes: peg.893

329. 4-methyl-3-oxo-pentanoyl-ACP:NADP+ oxidoreductase, EC 1.1.1.0
   NADPH + H+ + 4-methyl-3-oxo-pentanoyl-ACP <-> NADP + 4-methyl-3-hydroxy-pentanoyl-ACP  (cytosol)
   Genes: peg.1109

330. 4-methyl-3-hydroxy-pentanoyl-ACP hydro-lyase, EC 4.2.1.0
   4-methyl-3-hydroxy-pentanoyl-ACP <-> H2O + 4-methyl-trans-pent-2-enoyl-ACP  (cytosol)
   Genes: peg.1968

331. 4-methyl-trans-pent-2-enoyl-ACP:NAD+ oxidoreductase (A-specific), EC 1.3.1.0
   NADH + H+ + 4-methyl-trans-pent-2-enoyl-ACP -> NAD + 4-methyl-pentanoyl-ACP  (cytosol)
   Genes: peg.893

332. 4-methyl-pentanoyl-ACP:malonyl-[acyl-carrier-protein] C-acyltransferase (decarboxylating), EC 2.3.1.0
   H+ + Malonyl-acyl-carrierprotein- + 4-methyl-pentanoyl-ACP -> CO2 + ACP + 6-methyl-3-oxo-heptanoyl-ACP  (cytosol)
   Genes: peg.866 and peg.867

333. 6-methyl-3-oxo-heptanoyl-ACP:NADP+ oxidoreductase, EC 1.1.1.0
   NADPH + H+ + 6-methyl-3-oxo-heptanoyl-ACP <-> NADP + 6-methyl-3-hydroxy-heptanoyl-ACP  (cytosol)
   Genes: peg.1109

334. 6-methyl-3-hydroxy-heptanoyl-ACP hydro-lyase, EC 4.2.1.0
   6-methyl-3-hydroxy-heptanoyl-ACP <-> H2O + 6-methyl-trans-hept-2-enoyl-ACP  (cytosol)
   Genes: peg.1968

335. 6-methyl-trans-hept-2-enoyl-ACP:NAD+ oxidoreductase (A-specific), EC 1.3.1.0
   NADH + H+ + 6-methyl-trans-hept-2-enoyl-ACP -> NAD + 6-methyl-heptanoyl-ACP  (cytosol)
   Genes: peg.893

336. 6-methyl-heptanoyl-ACP:malonyl-[acyl-carrier-protein] C-acyltransferase (decarboxylating), EC 2.3.1.0
   H+ + Malonyl-acyl-carrierprotein- + 6-methyl-heptanoyl-ACP -> CO2 + ACP + 8-methyl-3-oxo-nonanoyl-ACP  (cytosol)
   Genes: peg.866 and peg.867

337. 8-methyl-3-oxo-nonanoyl-ACP:NADP+ oxidoreductase, EC 1.1.1.0
   NADPH + H+ + 8-methyl-3-oxo-nonanoyl-ACP <-> NADP + 8-methyl-3-hydroxy-nonanoyl-ACP  (cytosol)
   Genes: peg.1109

338. 8-methyl-3-hydroxy-nonanoyl-ACP hydro-lyase, EC 4.2.1.0
   8-methyl-3-hydroxy-nonanoyl-ACP <-> H2O + 8-methyl-trans-non-2-enoyl-ACP  (cytosol)
   Genes: peg.1968

339. 8-methyl-trans-non-2-enoyl-ACP:NAD+ oxidoreductase (A-specific), EC 1.3.1.0
   NADH + H+ + 8-methyl-trans-non-2-enoyl-ACP -> NAD + 8-methyl-nonanoyl-ACP  (cytosol)
   Genes: peg.893

340. 8-methyl-nonanoyl-ACP:malonyl-[acyl-carrier-protein] C-acyltransferase (decarboxylating), EC 2.3.1.0
   H+ + Malonyl-acyl-carrierprotein- + 8-methyl-nonanoyl-ACP -> CO2 + ACP + 10-methyl-3-oxo-undecanoyl-ACP  (cytosol)
   Genes: peg.866 and peg.867

341. 10-methyl-3-oxo-undecanoyl-ACP:NADP+ oxidoreductase, EC 1.1.1.0
   NADPH + H+ + 10-methyl-3-oxo-undecanoyl-ACP <-> NADP + 10-methyl-3-hydroxy-undecanoyl-ACP  (cytosol)
   Genes: peg.1109

342. 10-methyl-3-hydroxy-undecanoyl-ACP hydro-lyase, EC 4.2.1.0
   10-methyl-3-hydroxy-undecanoyl-ACP <-> H2O + 10-methyl-trans-undec-2-enoyl-ACP  (cytosol)
   Genes: peg.1968

343. 10-methyl-trans-undec-2-enoyl-ACP:NAD+ oxidoreductase (A-specific), EC 1.3.1.0
   NADH + H+ + 10-methyl-trans-undec-2-enoyl-ACP -> NAD + 10-methyl-undecanoyl-ACP  (cytosol)
   Genes: peg.893

344. 10-methyl-undecanoyl-ACP:malonyl-[acyl-carrier-protein] C-acyltransferase (decarboxylating), EC 2.3.1.0
   H+ + Malonyl-acyl-carrierprotein- + 10-methyl-undecanoyl-ACP -> CO2 + ACP + 12-methyl-3-oxo-tridecanoyl-ACP  (cytosol)
   Genes: peg.866 and peg.867

345. 12-methyl-3-oxo-tridecanoyl-ACP:NADP+ oxidoreductase, EC 1.1.1.0
   NADPH + H+ + 12-methyl-3-oxo-tridecanoyl-ACP <-> NADP + 12-methyl-3-hydroxy-tridecanoyl-ACP  (cytosol)
   Genes: peg.1109

346. 12-methyl-3-hydroxy-tridecanoyl-ACP hydro-lyase, EC 4.2.1.0
   12-methyl-3-hydroxy-tridecanoyl-ACP <-> H2O + 12-methyl-trans-tridec-2-enoyl-ACP  (cytosol)
   Genes: peg.1968

347. 12-methyl-trans-tridec-2-enoyl-ACP:NAD+ oxidoreductase (A-specific), EC 1.3.1.0
   NADH + H+ + 12-methyl-trans-tridec-2-enoyl-ACP -> NAD + 12-methyl-tridecanoyl-ACP  (cytosol)
   Genes: peg.893

348. 12-methyl-tridecanoyl-ACP:malonyl-[acyl-carrier-protein] C-acyltransferase (decarboxylating), EC 2.3.1.0
   H+ + Malonyl-acyl-carrierprotein- + 12-methyl-tridecanoyl-ACP -> CO2 + ACP + 14-methyl-3-oxo-pentadecanoyl-ACP  (cytosol)
   Genes: peg.866 and peg.867

349. 14-methyl-3-oxo-pentadecanoyl-ACP:NADP+ oxidoreductase, EC 1.1.1.0
   NADPH + H+ + 14-methyl-3-oxo-pentadecanoyl-ACP <-> NADP + 14-methyl-3-hydroxy-pentadecanoyl-ACP  (cytosol)
   Genes: peg.1109

350. 14-methyl-3-hydroxy-pentadecanoyl-ACP hydro-lyase, EC 4.2.1.0
   14-methyl-3-hydroxy-pentadecanoyl-ACP <-> H2O + 14-methyl-trans-pentadec-2-enoyl-ACP  (cytosol)
   Genes: peg.1968

351. 14-methyl-trans-pentadec-2-enoyl-ACP:NAD+ oxidoreductase (A-specific), EC 1.3.1.0
   NADH + H+ + 14-methyl-trans-pentadec-2-enoyl-ACP -> NAD + 14-methyl-pentadecanoyl-ACP  (cytosol)
   Genes: peg.893

352. Indole-3-acetamide amidohydrolase, EC 3.5.1.4
   H2O + Indole-3-acetamide -> NH3 + Indoleacetate  (cytosol)
   Genes: peg.1904

353. D-Glucose-ABC transport, EC 7.5.2.-
   H2O [cytosol] + ATP [cytosol] + D-Glucose [extracellular] -> ADP [cytosol] + Phosphate [cytosol] + D-Glucose [cytosol] + H+ [cytosol]
   Genes: peg.211

354. 6-Phospho-beta-D-glucosyl-(1,4)-D-gluxose glucohydrolase, EC 3.2.1.86
   H2O + cellobiose 6-phoshate <-> D-Glucose + D-glucose-6-phosphate  (cytosol)
   Genes: peg.263

355. Glucose-6-phosphate transport via phosphate antiport
   2 Phosphate [cytosol] + D-glucose-6-phosphate [extracellular] <-> 2 Phosphate [extracellular] + D-glucose-6-phosphate [cytosol]
   Genes: peg.219

356. Glucose-phosphotransferase (PTS) system
   D-Glucose [extracellular] + Phosphoenolpyruvate [cytosol] <-> Pyruvate [cytosol] + D-glucose-6-phosphate [cytosol]
   Genes: (peg.1298 and peg.963 and peg.964) or (peg.239 and peg.963 and peg.964) or (peg.2411 and peg.963 and peg.964) or (peg.187)

357. Galactitol transport via PEP:Pyr PTS
   Phosphoenolpyruvate [cytosol] + Dulcose [extracellular] <-> Pyruvate [cytosol] + Galactitol 1-phosphate [cytosol]
   Genes: peg.242 and peg.243 and peg.244 and peg.963 and peg.964

358. Lactose transport via PEP:Pyr PTS
   Phosphoenolpyruvate [cytosol] + LACT [extracellular] <-> Pyruvate [cytosol] + Lactose-6-phosphate [cytosol]
   Genes: peg.2065 and peg.2066

359. pyruvate oxidase, EC 1.2.2.2, 1.2.5.1
   H2O + Pyruvate + Ubiquinone-8 -> CO2 + Acetate + Ubiquinol-8  (cytosol)
   Genes: peg.2412

360. D-fructose transport via PEP:Pyr PTS
   Phosphoenolpyruvate [cytosol] + D-Fructose [extracellular] <-> Pyruvate [cytosol] + D-fructose-1-phosphate [cytosol]
   Genes: peg.671 and peg.963 and peg.964

361. N-Acetyl-D-glucosamine transport via PEP:Pyr PTS
   Phosphoenolpyruvate [cytosol] + N-Acetyl-D-glucosamine [extracellular] <-> Pyruvate [cytosol] + N-Acetyl-D-glucosamine 6-phosphate [cytosol]
   Genes: (peg.1598 and peg.963 and peg.964) or (peg.262 and peg.963 and peg.964)

362. trehalose transport via PEP:Pyr PTS, EC 2.7.1.69
   Phosphoenolpyruvate [cytosol] + TRHL [extracellular] <-> Pyruvate [cytosol] + Trehalose 6-phosphate [cytosol]
   Genes: peg.445 and peg.963 and peg.964

363. D-mannose transport via PEP:Pyr PTS
   Phosphoenolpyruvate [cytosol] + D-Mannose [extracellular] <-> Pyruvate [cytosol] + D-mannose-6-phosphate [cytosol]
   Genes: peg.2521 and peg.963 and peg.964

364. sucrose transport via PEP:Pyr PTS
   Phosphoenolpyruvate [cytosol] + Sucrose [extracellular] <-> Pyruvate [cytosol] + 6-Phosphosucrose [cytosol]
   Genes: peg.2252 and peg.963 and peg.964

365. mannitol transport via PEP:Pyr PTS
   Phosphoenolpyruvate [cytosol] + D-Mannitol [extracellular] <-> Pyruvate [cytosol] + D-mannitol-1-phosphate [cytosol]
   Genes: peg.2032 and peg.2034 and peg.963 and peg.964

366. maltose transport via PEP:Pyr PTS
   Phosphoenolpyruvate [cytosol] + Maltose [extracellular] <-> Pyruvate [cytosol] + maltose-6-phosphate [cytosol]
   Genes: peg.239 and peg.963 and peg.964

367. 1-Deoxy-D-xylulose-5-phosphate pyruvate-lyase (carboxylating), EC 2.2.1.7
   Pyruvate + H+ + Glyceraldehyde3-phosphate -> CO2 + 1-deoxy-D-xylulose5-phosphate  (cytosol)
   Genes: GAPFILLING

368. Fructose transport via PEP:Pyr PTS (f6p generating)
   Phosphoenolpyruvate [cytosol] + D-Fructose [extracellular] <-> Pyruvate [cytosol] + D-fructose-6-phosphate [cytosol]
   Genes: peg.963 and peg.964

369. D-glucosamine transport via PEP:Pyr PTS
   Phosphoenolpyruvate [cytosol] + GLUM [extracellular] <-> Pyruvate [cytosol] + D-Glucosamine phosphate [cytosol]
   Genes: peg.963 and peg.964

370. N-acetyl-D-mannosamine transport via PTS
   Phosphoenolpyruvate [cytosol] + N-Acetyl-D-mannosamine [extracellular] <-> Pyruvate [cytosol] + N-Acetylmannosamine 6-phosphate [cytosol]
   Genes: peg.963 and peg.964

371. D-sorbitol transport via PEP:Pyr PTS
   Phosphoenolpyruvate [cytosol] + Sorbitol [extracellular] <-> Pyruvate [cytosol] + Sorbitol 6-phosphate [cytosol]
   Genes: peg.963 and peg.964

372. rxn03644, EC 5.-.-.-
   D-arabino-6-Phospho-hex-3-ulose <-> D-fructose-6-phosphate  (cytosol)
   Genes: peg.543

373. Mannose-6-phosphate transport via phosphate antiport
   2 Phosphate [cytosol] + D-mannose-6-phosphate [extracellular] <-> 2 Phosphate [extracellular] + D-mannose-6-phosphate [cytosol]
   Genes: peg.219

374. alpha-D-Glucose 6-phosphate ketol-isomerase, EC 5.1.3.15
   D-glucose-6-phosphate <-> beta-D-Glucose 6-phosphate  (cytosol)
   Genes: peg.845

375. Salicin 6-phosphate glucohydrolase, EC 3.2.1.86
   H2O + Salicin-6P <-> D-glucose-6-phosphate + Saligenin  (cytosol)
   Genes: peg.263

376. Arbutin 6-phosphate glucohydrolase, EC 3.2.1.86
   H2O + Arbutin-6P <-> D-glucose-6-phosphate + Quinol  (cytosol)
   Genes: peg.263

377. alpha-D-Glucose 1-phosphate 1,6-phosphomutase, EC 5.4.2.5
   Glucose-1-phosphate <-> D-glucose-6-phosphate  (cytosol)
   Genes: GAPFILLING

378. FACOAL170(ISO), EC 6.2.1.3
   ATP + CoA + H+ + fa11 -> PPi + AMP + fa11coa  (cytosol)
   Genes: (peg.231) or (peg.547)

379. L-Arabinose-ABC transport
   H2O [cytosol] + ATP [cytosol] + L-Arabinose [extracellular] -> ADP [cytosol] + Phosphate [cytosol] + H+ [cytosol] + L-Arabinose [cytosol]
   Genes: peg.211

380. L-Arabitol:NADP+ 1-oxidoreductase, EC 1.1.1.21
   NADP + L-Lyxitol <-> NADPH + H+ + L-Arabinose  (cytosol)
   Genes: (peg.1657) or (peg.674)

381. Dipeptide transport via ABC system (met-ala), EC 3.A.1.5.-
   H2O [cytosol] + ATP [cytosol] + met-L-ala-L [extracellular] -> ADP [cytosol] + Phosphate [cytosol] + H+ [cytosol] + met-L-ala-L [cytosol]
   Genes: (peg.205) or (peg.234) or (peg.869 and peg.870 and peg.871 and peg.872 and peg.873 and peg.874 and peg.875 and peg.876 and peg.877 and peg.878)

382. L-Glutamine-ABC transport, EC 3.6.3.21, 7.4.2.1
   H2O [cytosol] + ATP [cytosol] + L-Glutamine [extracellular] -> ADP [cytosol] + Phosphate [cytosol] + L-Glutamine [cytosol] + H+ [cytosol]
   Genes: peg.1726

383. Dipeptide transport via ABC system (ala-leu), EC 3.6.3.23, 3.A.1.5.-
   H2O [cytosol] + ATP [cytosol] + Ala-Leu [extracellular] -> ADP [cytosol] + Phosphate [cytosol] + H+ [cytosol] + Ala-Leu [cytosol]
   Genes: (peg.205) or (peg.234) or (peg.869 and peg.870 and peg.871 and peg.872 and peg.873 and peg.874 and peg.875 and peg.876 and peg.877 and peg.878)

384. Deoxyribose transport via ABC system, EC 3.6.3.17
   H2O [cytosol] + ATP [cytosol] + Thyminose [extracellular] -> ADP [cytosol] + Phosphate [cytosol] + H+ [cytosol] + Thyminose [cytosol]
   Genes: peg.266

385. magnesium transport in/out via permease (no H+), EC 1.A.35.-.-
   Mg_Mg [extracellular] -> Mg_Mg [cytosol]
   Genes: (peg.2222) or (peg.2251) or (peg.891)

386. 2,3-Dihydroxy-3-methylbutanoate:NADP+ oxidoreductase (isomerizing), EC 1.1.1.86
   NADPH + H+ + ALCTT <-> NADP + 2,3-Dihydroxy-isovalerate  (cytosol)
   Genes: peg.1926

387. Gly-Cys ABC transporters, EC 3.A.1.5.-
   H2O [cytosol] + ATP [cytosol] + Gly-Cys [extracellular] -> ADP [cytosol] + Phosphate [cytosol] + Gly-Cys [cytosol]
   Genes: (peg.205) or (peg.234) or (peg.869 and peg.870 and peg.871 and peg.872 and peg.873 and peg.874 and peg.875 and peg.876 and peg.877 and peg.878)

388. L-methionine R-oxide transport via ABC system
   H2O [cytosol] + ATP [cytosol] + L-methionine R-oxide [extracellular] -> ADP [cytosol] + Phosphate [cytosol] + H+ [cytosol] + L-methionine R-oxide [cytosol]
   Genes: peg.2328

389. choline transport via proton symport
   H+ [extracellular] + Choline [extracellular] -> H+ [cytosol] + Choline [cytosol]
   Genes: peg.2495

390. choline dehydrogenase, EC 1.1.1.1
   NAD + Choline <-> NADH + H+ + Betaine aldehyde  (cytosol)
   Genes: peg.2492

391. isopentadecanoyl-lipoteichoic acid synthesis (n=24), linked, glucose substituted, EC 2.4.1.52
   24 UDP-glucose + Isopentadecanoyllipoteichoic acid (n=24), linked, unsubstituted <-> 24 UDP + Isopentadecanoyllipoteichoic acid (n=24), linked, glucose substituted  (cytosol)
   Genes: peg.537

392. iron (III) dicitrate transport via ABC system
   H2O [cytosol] + ATP [cytosol] + 2 Citrate [extracellular] + fe3 [extracellular] -> ADP [cytosol] + Phosphate [cytosol] + H+ [cytosol] + 2 Citrate [cytosol] + fe3 [cytosol]
   Genes: peg.582

393. Fe(II):oxygen oxidoreductase, EC 1.16.3.1
   O2 + 4 H+ + 4 Fe2+ <-> 2 H2O + 4 fe3  (cytosol)
   Genes: peg.2008

394. isoheptadecanoyl-UDP-glucosyltransferase (monoglucosyl)
   UDP-glucose + 1,2-Diisoheptadecanoyl-sn-glycerol <-> UDP + Monoglucosyl-1,2 diisoheptadecanoylglycerol  (cytosol)
   Genes: peg.899

395. isoheptadecanoyl-UDP-glucosyltransferase (diglucosyl)
   UDP-glucose + Monoglucosyl-1,2 diisoheptadecanoylglycerol <-> UDP + Diglucosyl-1,2 diisoheptadecanoylglycerol  (cytosol)
   Genes: peg.899

396. isoheptadecanoyl-lipoteichoic acid synthesis (n=24), linked, unsubstituted, EC 2.7.8.12
   24 CDPglycerol + Diglucosyl-1,2 diisoheptadecanoylglycerol <-> 24 CMP + Isoheptadecanoyllipoteichoic acid (n=24), linked, unsubstituted  (cytosol)
   Genes: INITIALGAPFILLING

397. isoheptadecanoyl-lipoteichoic acid synthesis (n=24), linked, N-acetylglucosamine substituted, EC 2.7.8.-
   24 UDP-N-acetylglucosamine + Isoheptadecanoyllipoteichoic acid (n=24), linked, unsubstituted <-> 24 UDP + Isoheptadecanoyllipoteichoic acid (n=24), linked, N-acetyl-D-glucosamine  (cytosol)
   Genes: peg.718

398. isoheptadecanoyl-lipoteichoic acid synthesis (n=24), unlinked, D-alanine substituted
   24 ATP + 24 D-Alanine + Isoheptadecanoyllipoteichoic acid (n=24), linked, unsubstituted -> 24 PPi + 24 AMP + Isoheptadecanoyllipoteichoic acid (n=24), linked, D-alanine substituted  (cytosol)
   Genes: peg.818

399. isoheptadecanoyl-lipoteichoic acid synthesis (n=24), linked, glucose substituted, EC 2.4.1.52
   24 UDP-glucose + Isoheptadecanoyllipoteichoic acid (n=24), linked, unsubstituted <-> 24 UDP + Isoheptadecanoyllipoteichoic acid (n=24), linked, glucose substituted  (cytosol)
   Genes: peg.537

400. Hypoxanthine ion-coupled transport
   H+ [extracellular] + HYXN [extracellular] <-> H+ [cytosol] + HYXN [cytosol]
   Genes: peg.2128

401. ATP:lipoate adenylyltransferase, EC 2.7.7.63
   ATP + H+ + Lipoate <-> PPi + Lipoyl-AMP  (cytosol)
   Genes: (peg.1408) or (peg.323) or (peg.561) or (peg.909)

402. rxn03906, EC 1.14.13.1
   NADH + O2 + 2 H+ + 1-Hydroxy-2-naphthoate -> H2O + NAD + CO2 + 1,2-Naphthalenediol  (cytosol)
   Genes: peg.2181

403. 2',3'-Cyclic GMP 3'-nucleotidohydrolase, EC 3.1.4.16
   H2O + 2',3'-Cyclic GMP -> Gp  (cytosol)
   Genes: (peg.143) or (peg.906)

404. NCAIR synthetase and NCAIR mutase
   ATP + H2CO3 + AIR -> ADP + Phosphate + H+ + 5'-Phosphoribosyl-4-carboxy-5-aminoimidazole  (cytosol)
   Genes: peg.944 and peg.945

405. ATP synthase (four protons for one ATP), EC 3.6.3.14, 7.1.2.2
   ADP [cytosol] + Phosphate [cytosol] + 4 H+ [extracellular] <-> H2O [cytosol] + ATP [cytosol] + 3 H+ [cytosol]
   Genes: peg.1971 and peg.1972 and peg.1973 and peg.1974 and peg.1975 and peg.1976 and peg.1977 and peg.1978 and peg.1979

406. arsenobetaine transport in via proton symport
   H+ [extracellular] + ARSENOBETAINE [extracellular] <-> H+ [cytosol] + ARSENOBETAINE [cytosol]
   Genes: (peg.1224) or (peg.2060)

407. ATP:Sedoheptulose 7-phosphate 1-phosphotransferase, EC 2.7.1.11
   ATP + Sedoheptulose7-phosphate <-> ADP + Sedoheptulose 1,7-bisphosphate  (cytosol)
   Genes: peg.1571

408. isopentadecanoyl-UDP-glucosyltransferase (monoglucosyl)
   UDP-glucose + 1,2-Diisopentadecanoyl-sn-glycerol <-> UDP + Monoglucosyl-1,2 diisopentadecanoylglycerol  (cytosol)
   Genes: peg.899

409. isopentadecanoyl-UDP-glucosyltransferase (diglucosyl)
   UDP-glucose + Monoglucosyl-1,2 diisopentadecanoylglycerol <-> UDP + Diglucosyl-1,2 diisopentadecanoylglycerol  (cytosol)
   Genes: peg.899

410. Vitamin ABC transport
   H2O [cytosol] + ATP [cytosol] + Vitamin B12 [extracellular] -> ADP [cytosol] + Phosphate [cytosol] + H+ [cytosol] + Vitamin B12 [cytosol]
   Genes: peg.581

411. salicylate,NADH:oxygen oxidoreductase, EC 1.14.13.1
   NADH + O2 + 2 H+ + 4-Hydroxymethylsalicylate -> H2O + NAD + CO2 + 4-Hydroxymethylcatechol  (cytosol)
   Genes: peg.2181

412. Imidazole acetaldehyde:NAD+ oxidoreductase, EC 1.2.1.3
   H2O + NAD + Imidazole acetaldehyde <-> NADH + 2 H+ + 4-Imidazoleacetate  (cytosol)
   Genes: (peg.1789) or (peg.1991)

413. SERt2, EC 2.A.42.-.-
   L-Serine [extracellular] + H+ [extracellular] <-> L-Serine [cytosol] + H+ [cytosol]
   Genes: (peg.1569) or (peg.2311 and peg.2312)

414. Potassium ABC transporter, EC 3.6.3.10, 3.6.3.12, 7.2.2.d
   H2O [cytosol] + ATP [cytosol] + K+ [extracellular] -> ADP [cytosol] + Phosphate [cytosol] + H+ [cytosol] + K+ [cytosol]
   Genes: (peg.1945 and peg.1946 and peg.1947) or (peg.70 and peg.71 and peg.72)

415. isohexadecanoyl-UDP-glucosyltransferase (monoglucosyl)
   UDP-glucose + 1,2-Diisohexadecanoyl-sn-glycerol <-> UDP + Monoglucosyl-1,2 diisohexadecanoylglycerol  (cytosol)
   Genes: peg.899

416. isohexadecanoyl-UDP-glucosyltransferase (diglucosyl)
   UDP-glucose + Monoglucosyl-1,2 diisohexadecanoylglycerol <-> UDP + Diglucosyl-1,2 diisohexadecanoylglycerol  (cytosol)
   Genes: peg.899

417. FMNH2:NADP+ oxidoreductase, EC 1.5.1.29
   NADPH + FMN + H+ -> NADP + FMNH2  (cytosol)
   Genes: peg.335

418. Fe(III)dicitrate-ABC transport, EC 3.6.3.34, 7.2.2.r
   H2O [cytosol] + ATP [cytosol] + Fe(III)dicitrate [extracellular] -> ADP [cytosol] + Phosphate [cytosol] + H+ [cytosol] + Fe(III)dicitrate [cytosol]
   Genes: peg.582

419. Orthophosphate-ABC transport, EC 3.6.3.27, 3.A.1.7.-, 7.3.2.1
   H2O [cytosol] + ATP [cytosol] + Phosphate [extracellular] <-> ADP [cytosol] + 2 Phosphate [cytosol] + H+ [cytosol]
   Genes: peg.1261 and peg.1263 and peg.1264 and peg.1262

420. 3-Oxooctodecanoyl-ACP:malonyl-[acyl-carrier-protein] C-acyltransferase (decarboxylating), EC 2.3.1.0
   H+ + hexadecanoyl-acp + Malonyl-acyl-carrierprotein- -> CO2 + ACP + 3-Oxooctodecanoyl-ACP  (cytosol)
   Genes: peg.866 and peg.867

421. 3-Hydroxyoctodecanoyl-ACP:NADP+ oxidoreductase, EC 1.1.1.0
   NADPH + H+ + 3-Oxooctodecanoyl-ACP <-> NADP + 3-Hydroxyoctodecanoyl-ACP  (cytosol)
   Genes: peg.1109

422. trans-Octodec-2-enoyl-ACP hydro-lyase, EC 4.2.1.0
   3-Hydroxyoctodecanoyl-ACP <-> H2O + trans-Octodec-2-enoyl-ACP  (cytosol)
   Genes: peg.1968

423. trans-Octodec-2-enoyl-ACP:NAD+ oxidoreductase (A-specific), EC 1.3.1.0
   NADH + H+ + trans-Octodec-2-enoyl-ACP -> NAD + Octodecanoyl-ACP  (cytosol)
   Genes: peg.893

424. myristoyl-UDP-glucosyltransferase (monoglucosyl)
   UDP-glucose + 1,2-Diacyl-sn-glycerol ditetradecanoyl <-> UDP + Monoglucosyl-1,2 dimyristoylglycerol  (cytosol)
   Genes: peg.899

425. myristoyl-UDP-glucosyltransferase (diglucosyl)
   UDP-glucose + Monoglucosyl-1,2 dimyristoylglycerol <-> UDP + Diglucosyl-1,2 dimyristoylglycerol  (cytosol)
   Genes: peg.899

426. iron (II) transport via ABC system
   H2O [cytosol] + ATP [cytosol] + Fe2+ [extracellular] -> ADP [cytosol] + Phosphate [cytosol] + H+ [cytosol] + Fe2+ [cytosol]
   Genes: (peg.2423) or (peg.2456)

427. (S)-3-Hydroxytetradecanoyl-CoA hydro-lyase, EC 4.2.1.17
   (S)-3-Hydroxytetradecanoyl-CoA <-> H2O + (2E)-Tetradecenoyl-CoA  (cytosol)
   Genes: peg.229

428. acyl-CoA dehydrogenase (tetradecanoyl-CoA), EC 1.3.99.3
   NADH + H+ + (2E)-Tetradecenoyl-CoA -> NAD + Myristoyl-CoA  (cytosol)
   Genes: (peg.173) or (peg.2160)

429. arsenite transporter via uniport
   Arsenite [cytosol] <-> Arsenite [extracellular]
   Genes: (peg.1643) or (peg.2610)

430. UDPglucose pyrophosphohydrolase, EC 3.6.1.8
   H2O + UDP-glucose -> Glucose-1-phosphate + UMP  (cytosol)
   Genes: peg.806

431. betaine (glycine betaine) transport in/out via proton symport, EC 2.A.1.6.-
   H+ [extracellular] + BET [extracellular] <-> H+ [cytosol] + BET [cytosol]
   Genes: (peg.1224) or (peg.2060)

432. myristoyl-lipoteichoic acid synthesis (n=24), linked, glucose substituted, EC 2.4.1.52
   24 UDP-glucose + Myristoyllipoteichoic acid (n=24), linked, unsubstituted <-> 24 UDP + Myristoyllipoteichoic acid (n=24), linked, glucose substituted  (cytosol)
   Genes: peg.537

433. Gly-Try ABC transporters, EC 3.A.1.5.-
   H2O [cytosol] + ATP [cytosol] + Gly-Tyr [extracellular] -> ADP [cytosol] + Phosphate [cytosol] + Gly-Tyr [cytosol]
   Genes: (peg.205) or (peg.234) or (peg.869 and peg.870 and peg.871 and peg.872 and peg.873 and peg.874 and peg.875 and peg.876 and peg.877 and peg.878)

434. alpha-ketoglutarate/malate transporter
   2-Oxoglutarate [cytosol] + L-Malate [extracellular] <-> 2-Oxoglutarate [extracellular] + L-Malate [cytosol]
   Genes: peg.2574

435. FACOAL140(ISO), EC 6.2.1.3
   ATP + CoA + H+ + fa1 -> PPi + AMP + fa1coa  (cytosol)
   Genes: (peg.231) or (peg.547)

436. 3-Phospho-D-glyceroyl phosphate phosphohydrolase, EC 3.6.1.7
   H2O + 1,3-Bisphospho-D-glycerate -> Phosphate + 2 H+ + 3-Phosphoglycerate  (cytosol)
   Genes: peg.1279

437. Biotin ABC transporter
   H2O [cytosol] + ATP [cytosol] + BIOT [extracellular] -> ADP [cytosol] + Phosphate [cytosol] + H+ [cytosol] + BIOT [cytosol]
   Genes: peg.2157

438. NADH dehydrogenase (ubiquinone-8 ), EC 1.6.5.2, 1.6.5.3, 1.6.5.9
   NADH + H+ + Ubiquinone-8 -> NAD + Ubiquinol-8  (cytosol)
   Genes: (peg.424) or (peg.821) or (peg.824)

439. Dipeptide transport via ABC system (gly-glu)
   H2O [cytosol] + ATP [cytosol] + gly-glu-L [extracellular] -> ADP [cytosol] + Phosphate [cytosol] + H+ [cytosol] + gly-glu-L [cytosol]
   Genes: (peg.205) or (peg.234) or (peg.869 and peg.870 and peg.871 and peg.872 and peg.873 and peg.874 and peg.875 and peg.876 and peg.877 and peg.878)

440. Spermidine-ABC transport, EC 3.6.3.31
   H2O [cytosol] + ATP [cytosol] + Spermidine [extracellular] -> ADP [cytosol] + Phosphate [cytosol] + H+ [cytosol] + Spermidine [cytosol]
   Genes: peg.979 and peg.980 and peg.981 and peg.982

441. manganese transport in via proton symport, EC 2.A.55.-.-
   Mn2+ [extracellular] + H+ [extracellular] -> Mn2+ [cytosol] + H+ [cytosol]
   Genes: peg.985

442. formate transport in via proton symport
   Formate [extracellular] + H+ [extracellular] <-> Formate [cytosol] + H+ [cytosol]
   Genes: (peg.2276) or (peg.300)

443. Formate:NAD+ oxidoreductase, EC 1.2.1.2
   NAD + Formate -> NADH + CO2  (cytosol)
   Genes: (peg.175) or (peg.2155) or (peg.2184)

444. rxn07468, EC 1.14.99.-
   Dehydrosqualene -> 6 H+ + 4,4'-Diaponeurosporene  (cytosol)
   Genes: peg.2434

445. Urea-1-carboxylate amidohydrolase, EC 3.5.1.54
   H2O + 3 H+ + Allophanate -> 2 CO2 + 2 NH3  (cytosol)
   Genes: peg.1483 and peg.1484

446. Manganese-ABC transport, EC 3.6.3.35, 3.A.1.15.-, 7.2.2.c
   H2O [cytosol] + ATP [cytosol] + Mn2+ [extracellular] -> ADP [cytosol] + Phosphate [cytosol] + Mn2+ [cytosol] + H+ [cytosol]
   Genes: peg.602 and peg.603 and peg.604

447. molybdate transport via ABC system, EC 3.6.3.29, 3.A.1.8.-
   H2O [cytosol] + ATP [cytosol] + Molybdate [extracellular] -> ADP [cytosol] + Phosphate [cytosol] + H+ [cytosol] + Molybdate [cytosol]
   Genes: peg.2152 and peg.2153 and peg.2154

448. (S)-3-Hydroxyhexadecanoyl-CoA:NAD+ oxidoreductase, EC 1.1.1.35
   NAD + (S)-3-Hydroxyhexadecanoyl-CoA <-> NADH + H+ + 3-Oxopalmitoyl-CoA  (cytosol)
   Genes: (peg.2223) or (peg.229)

449. D-serine transport in/out via proton symport, EC 2.A.3.1.-
   H+ [extracellular] + D-Serine [extracellular] <-> H+ [cytosol] + D-Serine [cytosol]
   Genes: (peg.1569) or (peg.2311 and peg.2312)

450. Zinc-ABC transport, EC 3.A.1.15.-, 7.2.2.s
   H2O [cytosol] + ATP [cytosol] + Zn2+ [extracellular] -> ADP [cytosol] + Phosphate [cytosol] + Zn2+ [cytosol] + H+ [cytosol]
   Genes: peg.1430 and peg.1431

451. ATP:nicotinamide-nucleotide adenylyltransferase, EC 2.7.7.18
   ATP + Nicotinamide ribonucleotide <-> NAD + PPi  (cytosol)
   Genes: peg.1469

452. L-lysine reversible transport via proton symport
   L-Lysine [extracellular] + H+ [extracellular] -> L-Lysine [cytosol] + H+ [cytosol]
   Genes: peg.1555

453. potassium transport out via proton antiport, EC 2.A.37.-.-
   H+ [extracellular] + K+ [cytosol] <-> H+ [cytosol] + K+ [extracellular]
   Genes: peg.968

454. (S)-Hydroxyoctanoyl-CoA:NAD+ oxidoreductase, EC 1.1.1.35
   NAD + (S)-Hydroxyoctanoyl-CoA <-> NADH + H+ + 3-Oxooctanoyl-CoA  (cytosol)
   Genes: (peg.2223) or (peg.229)

455. 4-Nitrophenyl phosphate phosphohydrolase, EC 3.1.3.1
   H2O + 4-Nitrophenyl phosphate -> Phosphate + H+ + PNP  (cytosol)
   Genes: peg.2507

456. FACOAL150(anteiso), EC 6.2.1.3
   ATP + CoA + H+ + fa4 -> PPi + AMP + fa4coa  (cytosol)
   Genes: (peg.231) or (peg.547)

457. (S)-3-hydroxyacyl-CoA:NAD+ oxidoreductase, EC 1.1.1.35
   NAD + (3S)-3-Hydroxyadipyl-CoA <-> NADH + H+ + 3-Oxoadipyl-CoA  (cytosol)
   Genes: (peg.2223) or (peg.229)

458. 4-Aminobutyraldehyde:NAD+ oxidoreductase, EC 1.2.1.3
   H2O + NADP + 4-Aminobutanal <-> NADPH + 2 H+ + GABA  (cytosol)
   Genes: (peg.1789) or (peg.1991)

459. 4-aminobutanal:NAD+ 1-oxidoreductase, EC 1.2.1.3
   H2O + NAD + 4-Aminobutanal <-> NADH + 2 H+ + GABA  (cytosol)
   Genes: (peg.1789) or (peg.1991)

460. (S)-3-Hydroxydodecanoyl-CoA:NAD+ oxidoreductase, EC 1.1.1.35
   NAD + (S)-3-Hydroxydodecanoyl-CoA <-> NADH + H+ + 3-Oxododecanoyl-CoA  (cytosol)
   Genes: (peg.2223) or (peg.229)

461. Dipeptide transport via ABC system (cgly), EC 3.6.3.23, 3.A.1.5.-
   H2O [cytosol] + ATP [cytosol] + Cys-Gly [extracellular] -> ADP [cytosol] + Phosphate [cytosol] + H+ [cytosol] + Cys-Gly [cytosol]
   Genes: (peg.205) or (peg.234) or (peg.869 and peg.870 and peg.871 and peg.872 and peg.873 and peg.874 and peg.875 and peg.876 and peg.877 and peg.878)

462. palmitoyl-UDP-glucosyltransferase (monoglucosyl)
   UDP-glucose + 1,2-Diacyl-sn-glycerol dihexadecanoyl <-> UDP + Monoglucosyl-1,2 dipalmitoylglycerol  (cytosol)
   Genes: peg.899

463. palmitoyl-UDP-glucosyltransferase (diglucosyl)
   UDP-glucose + Monoglucosyl-1,2 dipalmitoylglycerol <-> UDP + Diglucosyl-1,2 dipalmitoylglycerol  (cytosol)
   Genes: peg.899

464. Arsenate transporter
   Arsenate [cytosol] -> Arsenate [extracellular]
   Genes: (peg.1643) or (peg.2610)

465. palmitoyl-lipoteichoic acid synthesis (n=24), linked, N-acetylglucosamine substituted, EC 2.7.8.-
   24 UDP-N-acetylglucosamine + Palmitoyllipoteichoic acid (n=24), linked, unsubstituted <-> 24 UDP + Palmitoyllipoteichoic acid (n=24), linked, N-acetyl-D-glucosamine  (cytosol)
   Genes: peg.718

466. myristoyl-lipoteichoic acid synthesis (n=24), linked, N-acetylglucosamine substituted, EC 2.7.8.-
   24 UDP-N-acetylglucosamine + Myristoyllipoteichoic acid (n=24), linked, unsubstituted <-> 24 UDP + Myristoyllipoteichoic acid (n=24), linked, N-acetyl-D-glucosamine  (cytosol)
   Genes: peg.718

467. FACOAL150(ISO), EC 6.2.1.3
   ATP + CoA + H+ + fa3 -> PPi + AMP + fa3coa  (cytosol)
   Genes: (peg.231) or (peg.547)

468. Choline ABC transport
   H2O [cytosol] + ATP [cytosol] + Choline sulfate [extracellular] -> ADP [cytosol] + Phosphate [cytosol] + H+ [cytosol] + Choline sulfate [cytosol]
   Genes: peg.2319 and peg.2320 and peg.2321 and peg.2322

469. 4-oxalocrotonate tautomerase, EC 5.3.2.-
   2-Hydroxymuconate <-> 4-Oxalocrotonate  (cytosol)
   Genes: peg.1238

470. adenylate kinase (Inorganic triphosphate), EC 2.7.4.3
   AMP + H+ + Triphosphate <-> ADP + PPi  (cytosol)
   Genes: peg.2104

471. Potassium uptake, EC 1.A.1.-.-
   K+ [extracellular] <-> K+ [cytosol]
   Genes: peg.356

472. Dipeptide transport via ABC system (ala-glu), EC 3.A.1.5.-
   H2O [cytosol] + ATP [cytosol] + ala-L-glu-L [extracellular] -> ADP [cytosol] + Phosphate [cytosol] + H+ [cytosol] + ala-L-glu-L [cytosol]
   Genes: (peg.205) or (peg.234) or (peg.869 and peg.870 and peg.871 and peg.872 and peg.873 and peg.874 and peg.875 and peg.876 and peg.877 and peg.878)

473. Dipeptide transport via ABC system (gly-gln), EC 3.6.3.23, 3.A.1.5.-
   H2O [cytosol] + ATP [cytosol] + Gly-Gln [extracellular] -> ADP [cytosol] + Phosphate [cytosol] + H+ [cytosol] + Gly-Gln [cytosol]
   Genes: (peg.205) or (peg.234) or (peg.869 and peg.870 and peg.871 and peg.872 and peg.873 and peg.874 and peg.875 and peg.876 and peg.877 and peg.878)

474. L-Methionine ABC transport, EC 3.6.3.22
   H2O [cytosol] + ATP [cytosol] + L-Methionine [extracellular] -> ADP [cytosol] + Phosphate [cytosol] + L-Methionine [cytosol] + H+ [cytosol]
   Genes: peg.2328 and peg.434 and peg.792 and peg.433 and peg.791 and peg.435 and peg.793

475. Branched chain amino acid:H+ symporter (Isoleucine)
   H+ [extracellular] + L-Isoleucine [extracellular] <-> H+ [cytosol] + L-Isoleucine [cytosol]
   Genes: (peg.1282) or (peg.184) or (peg.301)

476. isotetradecanoyl-UDP-glucosyltransferase (monoglucosyl)
   UDP-glucose + 1,2-Diisotetradecanoyl-sn-glycerol <-> UDP + Monoglucosyl-1,2 diisotetradecanoylglycerol  (cytosol)
   Genes: peg.899

477. isotetradecanoyl-UDP-glucosyltransferase (diglucosyl)
   UDP-glucose + Monoglucosyl-1,2 diisotetradecanoylglycerol <-> UDP + Diglucosyl-1,2 diisotetradecanoylglycerol  (cytosol)
   Genes: peg.899

478. isotetradecanoyl-lipoteichoic acid synthesis (n=24), linked, N-acetylglucosamine substituted, EC 2.7.8.-
   24 UDP-N-acetylglucosamine + Isotetradecanoyllipoteichoic acid (n=24), linked, unsubstituted <-> 24 UDP + Isotetradecanoyllipoteichoic acid (n=24), linked, N-acetyl-D-glucosamine  (cytosol)
   Genes: peg.718

479. Dipeptide transport via ABC system (gly-asn), EC 3.A.1.5.-
   H2O [cytosol] + ATP [cytosol] + gly-asn-L [extracellular] -> ADP [cytosol] + Phosphate [cytosol] + H+ [cytosol] + gly-asn-L [cytosol]
   Genes: (peg.205) or (peg.234) or (peg.869 and peg.870 and peg.871 and peg.872 and peg.873 and peg.874 and peg.875 and peg.876 and peg.877 and peg.878)

480. (S)-Hydroxydecanoyl-CoA:NAD+ oxidoreductase, EC 1.1.1.35
   NAD + (S)-Hydroxydecanoyl-CoA <-> NADH + H+ + 3-Oxodecanoyl-CoA  (cytosol)
   Genes: (peg.2223) or (peg.229)

481. FACOAL170(anteiso), EC 6.2.1.3
   ATP + CoA + H+ + fa12 -> PPi + AMP + fa12coa  (cytosol)
   Genes: (peg.231) or (peg.547)